A KEGG organism pathway
Organism: Acidothermus cellulolyticus (Prokaryotes > Bacteria > Actinomycetota > Acidothermus) (part 1 of 2)
The steps and any description are KEGG's general ones. This genome's genes are matched to them by orthology.

[Reaction sequence 1]
(1) Pyruvate <=> (S)-2-Acetolactate. (S)-2-Acetolactate + CO2 <=> 2 Pyruvate (R00226, EC 2.2.1.6). Catalysed by acetolactate synthase I/II/III large subunit: Acel_0706; acetolactate synthase I/III small subunit: Acel_0707.
(2) (S)-2-Acetolactate <=> 3-Hydroxy-3-methyl-2-oxobutanoic acid (R05071, EC 1.1.1.86). Catalysed by ketol-acid reductoisomerase: Acel_0708.
(3) 3-Hydroxy-3-methyl-2-oxobutanoic acid <=> (R)-2,3-Dihydroxy-3-methylbutanoate. (R)-2,3-Dihydroxy-3-methylbutanoate + NADP+ <=> 3-Hydroxy-3-methyl-2-oxobutanoic acid + NADPH + H+ (R04440, EC 1.1.1.86). Catalysed by ketol-acid reductoisomerase: Acel_0708.
- Alternative to steps 2-3: (S)-2-Acetolactate => (R)-2,3-Dihydroxy-3-methylbutanoate. (R)-2,3-Dihydroxy-3-methylbutanoate + NADP+ <=> (S)-2-Acetolactate + NADPH + H+ (R04439, EC 1.1.1.86). Catalysed by ketol-acid reductoisomerase: Acel_0708.
(4) (R)-2,3-Dihydroxy-3-methylbutanoate <=> 3-Methyl-2-oxobutanoic acid. (R)-2,3-Dihydroxy-3-methylbutanoate <=> 3-Methyl-2-oxobutanoic acid + H2O (R04441, EC 4.2.1.9). Catalysed by dihydroxy-acid dehydratase: Acel_0705.
(5) 3-Methyl-2-oxobutanoic acid <=> L-Valine. L-Valine + 2-Oxoglutarate <=> 3-Methyl-2-oxobutanoic acid + L-Glutamate (R01214, EC 2.6.1.42). Catalysed by branched-chain amino acid aminotransferase: Acel_0711.
(6) New starting compound: 2-Oxobutanoate <=> (S)-2-Aceto-2-hydroxybutanoate. Pyruvate + 2-Oxobutanoate <=> (S)-2-Aceto-2-hydroxybutanoate + CO2 (R08648, EC 2.2.1.6). Catalysed by acetolactate synthase I/II/III large subunit: Acel_0706; acetolactate synthase I/III small subunit: Acel_0707.
(7) (S)-2-Aceto-2-hydroxybutanoate <=> (R)-3-Hydroxy-3-methyl-2-oxopentanoate (R05069, EC 1.1.1.86). Catalysed by ketol-acid reductoisomerase: Acel_0708.
(8) (R)-3-Hydroxy-3-methyl-2-oxopentanoate <=> (R)-2,3-Dihydroxy-3-methylpentanoate. (R)-2,3-Dihydroxy-3-methylpentanoate + NADP+ <=> (R)-3-Hydroxy-3-methyl-2-oxopentanoate + NADPH + H+ (R05068, EC 1.1.1.86). Catalysed by ketol-acid reductoisomerase: Acel_0708.
(9) (R)-2,3-Dihydroxy-3-methylpentanoate <=> (S)-3-Methyl-2-oxopentanoic acid. (R)-2,3-Dihydroxy-3-methylpentanoate <=> (S)-3-Methyl-2-oxopentanoic acid + H2O (R05070, EC 4.2.1.9). Catalysed by dihydroxy-acid dehydratase: Acel_0705.
(10) (S)-3-Methyl-2-oxopentanoic acid <=> L-Isoleucine. L-Isoleucine + 2-Oxoglutarate <=> (S)-3-Methyl-2-oxopentanoic acid + L-Glutamate (R02199, EC 2.6.1.42). Catalysed by branched-chain amino acid aminotransferase: Acel_0711.

[Reaction sequence 2]
(1) L-Glutamyl-tRNA(Glu) <=> (S)-4-Amino-5-oxopentanoate. L-Glutamyl-tRNA(Glu) + NADPH + H+ <=> (S)-4-Amino-5-oxopentanoate + tRNA(Glu) + NADP+ (R04109, EC 1.2.1.70). Catalysed by glutamyl-tRNA reductase: Acel_0238.
(2) (S)-4-Amino-5-oxopentanoate <=> 5-Aminolevulinate. 5-Aminolevulinate <=> (S)-4-Amino-5-oxopentanoate (R02272, EC 5.4.3.8). Catalysed by glutamate-1-semialdehyde 2,1-aminomutase: Acel_0231.
(3) 5-Aminolevulinate <=> Porphobilinogen. 2 5-Aminolevulinate <=> Porphobilinogen + 2 H2O (R00036, EC 4.2.1.24). Catalysed by porphobilinogen synthase: Acel_0235.
(4) Porphobilinogen <=> Hydroxymethylbilane. 4 Porphobilinogen + H2O <=> Hydroxymethylbilane + 4 Ammonia (R00084, EC 2.5.1.61). Catalysed by hydroxymethylbilane synthase: Acel_0237.
(5) Hydroxymethylbilane <=> Uroporphyrinogen III. Hydroxymethylbilane <=> Uroporphyrinogen III + H2O (R03165, EC 4.2.1.75). Catalysed by uroporphyrinogen-III synthase: Acel_1742; uroporphyrinogen III methyltransferase / synthase: Acel_0236.
(6) Uroporphyrinogen III <=> Precorrin 2. 2 S-Adenosyl-L-methionine + Uroporphyrinogen III <=> 2 S-Adenosyl-L-homocysteine + Precorrin 2 (R03194, EC 2.1.1.107). Catalysed by uroporphyrin-III C-methyltransferase / precorrin-2 dehydrogenase / sirohydrochlorin ferrochelatase: Acel_1616; uroporphyrinogen III methyltransferase / synthase: Acel_0236.
(7) Precorrin 2 <=> Sirohydrochlorin. Precorrin 2 + NAD+ <=> Sirohydrochlorin + NADH + H+ (R03947, EC 1.3.1.76). Catalysed by uroporphyrin-III C-methyltransferase / precorrin-2 dehydrogenase / sirohydrochlorin ferrochelatase: Acel_1616.
(8) Sirohydrochlorin <=> Siroheme. Siroheme + 2 H+ <=> Fe2+ + Sirohydrochlorin (R02864, EC 4.99.1.4). Catalysed by uroporphyrin-III C-methyltransferase / precorrin-2 dehydrogenase / sirohydrochlorin ferrochelatase: Acel_1616.

[Reaction sequence 3]
(1) L-Aspartate <=> 4-Phospho-L-aspartate. ATP + L-Aspartate <=> ADP + 4-Phospho-L-aspartate (R00480, EC 2.7.2.4). Catalysed by aspartate kinase: Acel_2012.
(2) 4-Phospho-L-aspartate <=> L-Aspartate 4-semialdehyde. L-Aspartate 4-semialdehyde + Orthophosphate + NADP+ <=> 4-Phospho-L-aspartate + NADPH + H+ (R02291, EC 1.2.1.11). Catalysed by aspartate-semialdehyde dehydrogenase: Acel_2011.
(3) L-Aspartate 4-semialdehyde <=> L-Homoserine. L-Homoserine + NAD+ <=> L-Aspartate 4-semialdehyde + NADH + H+ (R01773, EC 1.1.1.3). Catalysed by homoserine dehydrogenase: Acel_0630. Alternatively: L-Homoserine + NADP+ <=> L-Aspartate 4-semialdehyde + NADPH + H+ (R01775, EC 1.1.1.3). Catalysed by homoserine dehydrogenase: Acel_0630.
(4) L-Homoserine <=> O-Phospho-L-homoserine. ATP + L-Homoserine <=> ADP + O-Phospho-L-homoserine (R01771, EC 2.7.1.39). Catalysed by homoserine kinase: Acel_0632.
(5) O-Phospho-L-homoserine <=> L-Threonine. O-Phospho-L-homoserine + H2O <=> L-Threonine + Orthophosphate (R01466, EC 4.2.3.1). Catalysed by threonine synthase: Acel_0100, Acel_0631.

[Reaction sequence 4]
(1) Ammonia <=> L-Glutamine. ATP + L-Glutamate + Ammonia <=> ADP + Orthophosphate + L-Glutamine (R00253, EC 6.3.1.2). Catalysed by glutamine synthetase: Acel_0919, Acel_0923, Acel_1096, Acel_1851.
(2) L-Glutamine <=> Carbamoyl phosphate. 2 ATP + L-Glutamine + HCO3- + H2O <=> 2 ADP + Orthophosphate + L-Glutamate + Carbamoyl phosphate (R00575, EC 6.3.5.5). Catalysed by carbamoyl-phosphate synthase large subunit: Acel_0637, Acel_1298; carbamoyl-phosphate synthase small subunit: Acel_1299.
(3) Carbamoyl phosphate <=> L-Citrulline. Carbamoyl phosphate + L-Ornithine <=> Orthophosphate + L-Citrulline (R01398, EC 2.1.3.3). Catalysed by ornithine carbamoyltransferase: Acel_1259.
(4) L-Citrulline <=> N-(L-Arginino)succinate. ATP + L-Citrulline + L-Aspartate <=> AMP + Diphosphate + N-(L-Arginino)succinate (R01954, EC 6.3.4.5). Catalysed by argininosuccinate synthase: Acel_1257.
(5) N-(L-Arginino)succinate <=> L-Arginine. N-(L-Arginino)succinate <=> Fumarate + L-Arginine (R01086, EC 4.3.2.1). Catalysed by argininosuccinate lyase: Acel_1256.
(6) L-Arginine <=> CO2 + Ammonia. L-Arginine + 2 H2O <=> L-Ornithine + CO2 + 2 Ammonia (R13308, EC 3.5.3.27). Catalysed by arginine dihydrolase: Acel_0453.

[Reaction sequence 5]
(1) 3-Methyl-2-oxobutanoic acid + Acetyl-CoA <=> alpha-Isopropylmalate. alpha-Isopropylmalate + CoA <=> Acetyl-CoA + 3-Methyl-2-oxobutanoic acid + H2O (R01213, EC 2.3.3.13). Catalysed by 2-isopropylmalate synthase: Acel_0712, Acel_0794.
(2) alpha-Isopropylmalate <=> (2R,3S)-3-Isopropylmalate. alpha-Isopropylmalate <=> 2-Isopropylmaleate + H2O (R03968, EC 4.2.1.33). Catalysed by 3-isopropylmalate/(R)-2-methylmalate dehydratase large subunit: Acel_1591; 3-isopropylmalate/(R)-2-methylmalate dehydratase small subunit: Acel_1590. Then: (2R,3S)-3-Isopropylmalate <=> 2-Isopropylmaleate + H2O (R04001, EC 4.2.1.33). Catalysed by 3-isopropylmalate/(R)-2-methylmalate dehydratase large subunit: Acel_1591; 3-isopropylmalate/(R)-2-methylmalate dehydratase small subunit: Acel_1590.
(3) (2R,3S)-3-Isopropylmalate => 4-Methyl-2-oxopentanoate. (2R,3S)-3-Isopropylmalate + NAD+ <=> (2S)-2-Isopropyl-3-oxosuccinate + NADH + H+ (R04426, EC 1.1.1.85). Catalysed by 3-isopropylmalate dehydrogenase: Acel_0710. Then: 4-Methyl-2-oxopentanoate + CO2 <=> (2S)-2-Isopropyl-3-oxosuccinate (R01652). Non-enzymatic.

[Reaction sequence 6]
(1) D-Glucose 1-phosphate <=> dTDP-glucose. dTTP + D-Glucose 1-phosphate <=> Diphosphate + dTDP-glucose (R02328, EC 2.7.7.24). Catalysed by glucose-1-phosphate thymidylyltransferase: Acel_0413.
(2) dTDP-glucose <=> dTDP-4-oxo-6-deoxy-D-glucose. dTDP-glucose <=> dTDP-4-oxo-6-deoxy-D-glucose + H2O (R06513, EC 4.2.1.46). Catalysed by dTDP-glucose 4,6-dehydratase: Acel_0415.
(3) dTDP-4-oxo-6-deoxy-D-glucose <=> dTDP-4-dehydro-beta-L-rhamnose (R06514, EC 5.1.3.13). Catalysed by dTDP-4-dehydrorhamnose 3,5-epimerase: Acel_0568.
(4) dTDP-4-dehydro-beta-L-rhamnose <=> dTDP-L-rhamnose. dTDP-L-rhamnose + NADP+ <=> dTDP-4-dehydro-beta-L-rhamnose + NADPH + H+ (R02777, EC 1.1.1.133). Catalysed by dTDP-4-dehydrorhamnose reductase: Acel_0416.

[Reaction sequence 7 (genes listed for only part of it)]
(1) 5-Phospho-alpha-D-ribose 1-diphosphate <=> 1-(5-Phospho-D-ribosyl)-ATP. 1-(5-Phospho-D-ribosyl)-ATP + Diphosphate <=> ATP + 5-Phospho-alpha-D-ribose 1-diphosphate (R01071, EC 2.4.2.17). Catalysed by ATP phosphoribosyltransferase: Acel_1270.
(2) 1-(5-Phospho-D-ribosyl)-ATP <=> Phosphoribosyl-AMP. Reaction R04035. No gene is listed for this step.
(3) Phosphoribosyl-AMP <=> 5-(5-Phospho-D-ribosylaminoformimino)-1-(5-phosphoribosyl)-imidazole-4-carboxamide. Phosphoribosyl-AMP + H2O <=> 5-(5-Phospho-D-ribosylaminoformimino)-1-(5-phosphoribosyl)-imidazole-4-carboxamide (R04037, EC 3.5.4.19). Catalysed by phosphoribosyl-AMP cyclohydrolase: Acel_1070.
(4) 5-(5-Phospho-D-ribosylaminoformimino)-1-(5-phosphoribosyl)-imidazole-4-carboxamide <=> N-(5'-Phospho-D-1'-ribulosylformimino)-5-amino-1-(5''-phospho-D-ribosyl)-4-imidazolecarboxamide (R04640, EC 5.3.1.16). Catalysed by phosphoribosyl isomerase A: Acel_1062.
(5) N-(5'-Phospho-D-1'-ribulosylformimino)-5-amino-1-(5''-phospho-D-ribosyl)-4-imidazolecarboxamide <=> D-erythro-1-(Imidazol-4-yl)glycerol 3-phosphate. N-(5'-Phospho-D-1'-ribulosylformimino)-5-amino-1-(5''-phospho-D-ribosyl)-4-imidazolecarboxamide + L-Glutamine <=> D-erythro-1-(Imidazol-4-yl)glycerol 3-phosphate + 1-(5'-Phosphoribosyl)-5-amino-4-imidazolecarboxamide + L-Glutamate (R04558, EC 4.3.2.10). Catalysed by imidazole glycerol-phosphate synthase subunit HisF: Acel_1069; imidazole glycerol-phosphate synthase subunit HisH: Acel_1061.
(6) D-erythro-1-(Imidazol-4-yl)glycerol 3-phosphate <=> 3-(Imidazol-4-yl)-2-oxopropyl phosphate. D-erythro-1-(Imidazol-4-yl)glycerol 3-phosphate <=> 3-(Imidazol-4-yl)-2-oxopropyl phosphate + H2O (R03457, EC 4.2.1.19). Catalysed by imidazoleglycerol-phosphate dehydratase: Acel_1060.
(7) 3-(Imidazol-4-yl)-2-oxopropyl phosphate <=> L-Histidinol phosphate. L-Histidinol phosphate + 2-Oxoglutarate <=> 3-(Imidazol-4-yl)-2-oxopropyl phosphate + L-Glutamate (R03243, EC 2.6.1.9). Catalysed by histidinol-phosphate aminotransferase: Acel_0035, Acel_1059.
(8) L-Histidinol phosphate <=> L-Histidinol. L-Histidinol phosphate + H2O <=> L-Histidinol + Orthophosphate (R03013, EC 3.1.3.15). Catalysed by histidinol-phosphatase: Acel_0533.
(9) L-Histidinol <=> L-Histidinal. L-Histidinol + NAD+ <=> L-Histidinal + NADH + H+ (R03012, EC 1.1.1.23). Catalysed by histidinol dehydrogenase: Acel_1058.
(10) L-Histidinal <=> L-Histidine. L-Histidinal + H2O + NAD+ <=> L-Histidine + NADH + H+ (R01163, EC 1.1.1.23). Catalysed by histidinol dehydrogenase: Acel_1058.

[Reaction sequence 8 (genes listed for only part of it)]
(1) L-Glutamate <=> L-Glutamyl-tRNA(Glu). tRNA(Glu) + L-Glutamate + ATP <=> L-Glutamyl-tRNA(Glu) + Diphosphate + AMP (R05578, EC 6.1.1.17). Catalysed by glutamyl-tRNA synthetase: Acel_0714.
(2) L-Glutamyl-tRNA(Glu) <=> (S)-4-Amino-5-oxopentanoate. Reaction R04109 (Acel_0238), as in step 1 of reaction sequence 2.
(3) (S)-4-Amino-5-oxopentanoate <=> 5-Aminolevulinate. Reaction R02272 (Acel_0231), as in step 2 of reaction sequence 2.
(4) 5-Aminolevulinate <=> Porphobilinogen. Reaction R00036 (Acel_0235), as in step 3 of reaction sequence 2.
(5) Porphobilinogen <=> Hydroxymethylbilane. Reaction R00084 (Acel_0237), as in step 4 of reaction sequence 2.
(6) Hydroxymethylbilane <=> Uroporphyrinogen III. Reaction R03165 (Acel_1742, Acel_0236), as in step 5 of reaction sequence 2.
(7) Uroporphyrinogen III <=> Coproporphyrinogen III. Uroporphyrinogen III <=> Coproporphyrinogen III + 4 CO2 (R03197, EC 4.1.1.37). Catalysed by uroporphyrinogen decarboxylase: Acel_1382.
(8) Coproporphyrinogen III <=> Protoporphyrinogen IX. Reaction R03220 or R06895. No gene is listed for this step.
(9) Protoporphyrinogen IX <=> Protoporphyrin. Protoporphyrinogen IX + 3 Oxygen <=> Protoporphyrin + 3 Hydrogen peroxide (R03222, EC 1.3.3.4). Catalysed by protoporphyrinogen/coproporphyrinogen III oxidase: Acel_1381.
(10) Protoporphyrin <=> Heme. Protoporphyrin + Fe2+ <=> Heme + 2 H+ (R00310, EC 4.98.1.1). Catalysed by protoporphyrin/coproporphyrin ferrochelatase: Acel_1407.

[Reaction sequence 9 (genes listed for only part of it)]
(1) GTP <=> 2,5-Diamino-6-(5-phospho-D-ribosylamino)pyrimidin-4(3H)-one. GTP + 4 H2O <=> Formate + 2,5-Diamino-6-(5-phospho-D-ribosylamino)pyrimidin-4(3H)-one + 2 Orthophosphate (R00425, EC 3.5.4.25). Catalysed by 3,4-dihydroxy 2-butanone 4-phosphate synthase / GTP cyclohydrolase II: Acel_1272.
(2) 2,5-Diamino-6-(5-phospho-D-ribosylamino)pyrimidin-4(3H)-one <=> 5-Amino-6-(5'-phosphoribosylamino)uracil. 2,5-Diamino-6-(5-phospho-D-ribosylamino)pyrimidin-4(3H)-one + H2O <=> 5-Amino-6-(5'-phosphoribosylamino)uracil + Ammonia (R03459, EC 3.5.4.26). Catalysed by diaminohydroxyphosphoribosylaminopyrimidine deaminase / 5-amino-6-(5-phosphoribosylamino)uracil reductase: Acel_1274.
(3) 5-Amino-6-(5'-phosphoribosylamino)uracil <=> 5-Amino-6-(5'-phospho-D-ribitylamino)uracil. 5-Amino-6-(5'-phospho-D-ribitylamino)uracil + NADP+ <=> 5-Amino-6-(5'-phosphoribosylamino)uracil + NADPH + H+ (R03458, EC 1.1.1.193). Catalysed by diaminohydroxyphosphoribosylaminopyrimidine deaminase / 5-amino-6-(5-phosphoribosylamino)uracil reductase: Acel_1274.
(4) 5-Amino-6-(5'-phospho-D-ribitylamino)uracil <=> 5-Amino-6-(1-D-ribitylamino)uracil. Reaction R07280. No gene is listed for this step.
(5) New starting compound: D-Ribulose 5-phosphate <=> L-3,4-Dihydroxybutan-2-one 4-phosphate. D-Ribulose 5-phosphate <=> L-3,4-Dihydroxybutan-2-one 4-phosphate + Formate (R07281, EC 4.1.99.12). Catalysed by 3,4-dihydroxy 2-butanone 4-phosphate synthase / GTP cyclohydrolase II: Acel_1272.
(6) 5-Amino-6-(1-D-ribitylamino)uracil + L-3,4-Dihydroxybutan-2-one 4-phosphate <=> 6,7-Dimethyl-8-(D-ribityl)lumazine. 5-Amino-6-(1-D-ribitylamino)uracil + L-3,4-Dihydroxybutan-2-one 4-phosphate <=> 6,7-Dimethyl-8-(D-ribityl)lumazine + 2 H2O + Orthophosphate (R04457, EC 2.5.1.78). Catalysed by 6,7-dimethyl-8-ribityllumazine synthase: Acel_1271.
(7) 6,7-Dimethyl-8-(D-ribityl)lumazine <=> Riboflavin. 2 6,7-Dimethyl-8-(D-ribityl)lumazine <=> Riboflavin + 5-Amino-6-(1-D-ribitylamino)uracil (R00066, EC 2.5.1.9). Catalysed by riboflavin synthase: Acel_1273.
(8) Riboflavin <=> FMN. ATP + Riboflavin <=> ADP + FMN (R00549, EC 2.7.1.26). Catalysed by riboflavin kinase / FMN adenylyltransferase: Acel_1511.
(9) FMN <=> FAD. ATP + FMN <=> Diphosphate + FAD (R00161, EC 2.7.7.2). Catalysed by riboflavin kinase / FMN adenylyltransferase: Acel_1511.

[Reaction sequence 10 (genes listed for only part of it)]
(1) D-Glyceraldehyde 3-phosphate + Pyruvate <=> 1-Deoxy-D-xylulose 5-phosphate. Pyruvate + D-Glyceraldehyde 3-phosphate <=> 1-Deoxy-D-xylulose 5-phosphate + CO2 (R05636, EC 2.2.1.7). Catalysed by 1-deoxy-D-xylulose-5-phosphate synthase: Acel_1393.
(2) 1-Deoxy-D-xylulose 5-phosphate <=> 2-C-Methyl-D-erythritol 4-phosphate. 2-C-Methyl-D-erythritol 4-phosphate + NADP+ <=> 1-Deoxy-D-xylulose 5-phosphate + NADPH + H+ (R05688, EC 1.1.1.267). Catalysed by 1-deoxy-D-xylulose-5-phosphate reductoisomerase: Acel_1524.
(3) 2-C-Methyl-D-erythritol 4-phosphate <=> 4-(Cytidine 5'-diphospho)-2-C-methyl-D-erythritol. 2-C-Methyl-D-erythritol 4-phosphate + CTP <=> 4-(Cytidine 5'-diphospho)-2-C-methyl-D-erythritol + Diphosphate (R05633, EC 2.7.7.60). Catalysed by 2-C-methyl-D-erythritol 4-phosphate cytidylyltransferase: Acel_0080, Acel_1533.
(4) 4-(Cytidine 5'-diphospho)-2-C-methyl-D-erythritol <=> 2-Phospho-4-(cytidine 5'-diphospho)-2-C-methyl-D-erythritol. 4-(Cytidine 5'-diphospho)-2-C-methyl-D-erythritol + ATP <=> 2-Phospho-4-(cytidine 5'-diphospho)-2-C-methyl-D-erythritol + ADP (R05634, EC 2.7.1.148). Catalysed by 4-diphosphocytidyl-2-C-methyl-D-erythritol kinase: Acel_0181.
(5) 2-Phospho-4-(cytidine 5'-diphospho)-2-C-methyl-D-erythritol <=> 2-C-Methyl-D-erythritol 2,4-cyclodiphosphate. 2-Phospho-4-(cytidine 5'-diphospho)-2-C-methyl-D-erythritol <=> 2-C-Methyl-D-erythritol 2,4-cyclodiphosphate + CMP (R05637, EC 4.6.1.12). Catalysed by 2-C-methyl-D-erythritol 2,4-cyclodiphosphate synthase: Acel_0081.
(6) 2-C-Methyl-D-erythritol 2,4-cyclodiphosphate <=> 1-Hydroxy-2-methyl-2-butenyl 4-diphosphate. 2-C-Methyl-D-erythritol 2,4-cyclodiphosphate + 2 Reduced ferredoxin <=> 1-Hydroxy-2-methyl-2-butenyl 4-diphosphate + H2O + 2 Oxidized ferredoxin (R08689, EC 1.17.7.1). Catalysed by (E)-4-hydroxy-3-methylbut-2-enyl-diphosphate synthase: Acel_1522. Alternatively: 1-Hydroxy-2-methyl-2-butenyl 4-diphosphate + H2O + Oxidized flavodoxin <=> 2-C-Methyl-D-erythritol 2,4-cyclodiphosphate + Reduced flavodoxin (R10859, EC 1.17.7.3). Catalysed by (E)-4-hydroxy-3-methylbut-2-enyl-diphosphate synthase: Acel_1522.
(7) 1-Hydroxy-2-methyl-2-butenyl 4-diphosphate <=> Isopentenyl diphosphate. 1-Hydroxy-2-methyl-2-butenyl 4-diphosphate + 2 Reduced ferredoxin + 2 H+ <=> Isopentenyl diphosphate + 2 Oxidized ferredoxin + H2O (R05884, EC 1.17.7.4). Catalysed by 4-hydroxy-3-methylbut-2-en-1-yl diphosphate reductase: Acel_1858.
(8) Isopentenyl diphosphate <=> Dimethylallyl diphosphate. Reaction R01123. No gene is listed for this step.

[Reaction sequence 11 (genes listed for only part of it)]
(1) L-Aspartate <=> 4-Phospho-L-aspartate. Reaction R00480 (Acel_2012), as in step 1 of reaction sequence 3.
(2) 4-Phospho-L-aspartate <=> L-Aspartate 4-semialdehyde. Reaction R02291 (Acel_2011), as in step 2 of reaction sequence 3.
(3) L-Aspartate 4-semialdehyde <=> (2S,4S)-4-Hydroxy-2,3,4,5-tetrahydrodipicolinate. L-Aspartate 4-semialdehyde + Pyruvate <=> (2S,4S)-4-Hydroxy-2,3,4,5-tetrahydrodipicolinate + H2O (R10147, EC 4.3.3.7). Catalysed by 4-hydroxy-tetrahydrodipicolinate synthase: Acel_1503.
(4) (2S,4S)-4-Hydroxy-2,3,4,5-tetrahydrodipicolinate <=> 2,3,4,5-Tetrahydrodipicolinate. 2,3,4,5-Tetrahydrodipicolinate + NAD+ + H2O <=> (2S,4S)-4-Hydroxy-2,3,4,5-tetrahydrodipicolinate + NADH + H+ (R04198, EC 1.17.1.8). Catalysed by 4-hydroxy-tetrahydrodipicolinate reductase: Acel_1506. Alternatively: 2,3,4,5-Tetrahydrodipicolinate + NADP+ + H2O <=> (2S,4S)-4-Hydroxy-2,3,4,5-tetrahydrodipicolinate + NADPH + H+ (R04199, EC 1.17.1.8). Catalysed by 4-hydroxy-tetrahydrodipicolinate reductase: Acel_1506.
(5) 2,3,4,5-Tetrahydrodipicolinate <=> LL-2,6-Diaminoheptanedioate. Reaction R07613. No gene is listed for this step.
(6) LL-2,6-Diaminoheptanedioate <=> meso-2,6-Diaminoheptanedioate (R02735, EC 5.1.1.7). Catalysed by diaminopimelate epimerase: Acel_1483.
(7) meso-2,6-Diaminoheptanedioate <=> L-Lysine. meso-2,6-Diaminoheptanedioate <=> L-Lysine + CO2 (R00451, EC 4.1.1.20). Catalysed by diaminopimelate decarboxylase: Acel_0629.

[Reaction sequence 12 (genes listed for only part of it)]
(1) Phosphoenolpyruvate + D-Erythrose 4-phosphate <=> 2-Dehydro-3-deoxy-D-arabino-heptonate 7-phosphate. Phosphoenolpyruvate + D-Erythrose 4-phosphate + H2O <=> 2-Dehydro-3-deoxy-D-arabino-heptonate 7-phosphate + Orthophosphate (R01826, EC 2.5.1.54). Catalysed by 3-deoxy-7-phosphoheptulonate synthase: Acel_0984.
(2) 2-Dehydro-3-deoxy-D-arabino-heptonate 7-phosphate <=> 3-Dehydroquinate. 2-Dehydro-3-deoxy-D-arabino-heptonate 7-phosphate <=> 3-Dehydroquinate + Orthophosphate (R03083, EC 4.2.3.4). Catalysed by 3-dehydroquinate synthase: Acel_1307.
(3) 3-Dehydroquinate <=> 3-Dehydroshikimate. 3-Dehydroquinate <=> 3-Dehydroshikimate + H2O (R03084, EC 4.2.1.10). Catalysed by 3-dehydroquinate dehydratase II: Acel_1306.
(4) 3-Dehydroshikimate <=> Shikimate. Reaction R02413. No gene is listed for this step.
(5) Shikimate <=> Shikimate 3-phosphate. ATP + Shikimate <=> ADP + Shikimate 3-phosphate (R02412, EC 2.7.1.71). Catalysed by shikimate kinase: Acel_0938, Acel_1308.
(6) Shikimate 3-phosphate <=> 5-O-(1-Carboxyvinyl)-3-phosphoshikimate. Phosphoenolpyruvate + Shikimate 3-phosphate <=> Orthophosphate + 5-O-(1-Carboxyvinyl)-3-phosphoshikimate (R03460, EC 2.5.1.19). Catalysed by 3-phosphoshikimate 1-carboxyvinyltransferase: Acel_0535.
(7) 5-O-(1-Carboxyvinyl)-3-phosphoshikimate <=> Chorismate. 5-O-(1-Carboxyvinyl)-3-phosphoshikimate <=> Chorismate + Orthophosphate (R01714, EC 4.2.3.5). Catalysed by chorismate synthase: Acel_1309.

[Reaction sequence 13]
(1) Chorismate <=> Anthranilate. Chorismate + Ammonia <=> Anthranilate + Pyruvate + H2O (R00985, EC 4.1.3.27). Catalysed by anthranilate synthase component I: Acel_1071, Acel_1828. Alternatively: Chorismate + L-Glutamine <=> Anthranilate + Pyruvate + L-Glutamate (R00986, EC 4.1.3.27). Catalysed by anthranilate synthase component I: Acel_1071, Acel_1828.
(2) Anthranilate <=> N-(5-Phospho-D-ribosyl)anthranilate. N-(5-Phospho-D-ribosyl)anthranilate + Diphosphate <=> Anthranilate + 5-Phospho-alpha-D-ribose 1-diphosphate (R01073, EC 2.4.2.18). Catalysed by anthranilate phosphoribosyltransferase: Acel_0966.
(3) N-(5-Phospho-D-ribosyl)anthranilate <=> 1-(2-Carboxyphenylamino)-1-deoxy-D-ribulose 5-phosphate (R03509, EC 5.3.1.24). Catalysed by phosphoribosyl isomerase A: Acel_1062.
(4) 1-(2-Carboxyphenylamino)-1-deoxy-D-ribulose 5-phosphate <=> Indoleglycerol phosphate. 1-(2-Carboxyphenylamino)-1-deoxy-D-ribulose 5-phosphate <=> Indoleglycerol phosphate + CO2 + H2O (R03508, EC 4.1.1.48). Catalysed by indole-3-glycerol phosphate synthase: Acel_1073.
(5) Indoleglycerol phosphate <=> L-Tryptophan. L-Serine + Indoleglycerol phosphate <=> L-Tryptophan + D-Glyceraldehyde 3-phosphate + H2O (R02722, EC 4.2.1.20). Catalysed by tryptophan synthase alpha chain: Acel_1075; tryptophan synthase beta chain: Acel_1074.

[Reaction sequence 14 (genes listed for only part of it)]
(1) D-Glucose 1-phosphate <=> ADP-glucose. ATP + D-Glucose 1-phosphate <=> Diphosphate + ADP-glucose (R00948, EC 2.7.7.27). Catalysed by glucose-1-phosphate adenylyltransferase: Acel_1821.
(2) ADP-glucose <=> Amylose. Reaction R02421. No gene is listed for this step.
(3) Amylose <=> Starch (R02110, EC 2.4.1.18). Catalysed by 1,4-alpha-glucan branching enzyme: Acel_0676.
(4) Starch <=> Maltodextrin. Starch + n H2O <=> (n+1) Maltodextrin (R11261, EC 3.2.1.68). Catalysed by isoamylase: Acel_0681, Acel_1372.
(5) Maltodextrin <=> 1-alpha-D-[(1->4)-alpha-D-Glucosyl](n-1)-alpha-D-glucopyranoside (R01824, EC 5.4.99.15). Catalysed by (1->4)-alpha-D-glucan 1-alpha-D-glucosylmutase: Acel_1373.
(6) 1-alpha-D-[(1->4)-alpha-D-Glucosyl](n-1)-alpha-D-glucopyranoside <=> alpha,alpha-Trehalose. 1-alpha-D-[(1->4)-alpha-D-Glucosyl](n-1)-alpha-D-glucopyranoside + H2O <=> alpha,alpha-Trehalose + Maltodextrin (R11256, EC 3.2.1.141). Catalysed by maltooligosyltrehalose trehalohydrolase: Acel_1374.

[Reaction sequence 15 (genes listed for only part of it)]
(1) Acetyl-CoA + Oxaloacetate <=> Citrate. Citrate + CoA <=> Acetyl-CoA + H2O + Oxaloacetate (R00351, EC 2.3.3.1). Catalysed by citrate synthase: Acel_0115, Acel_1658.
(2) Citrate <=> cis-Aconitate. Citrate <=> cis-Aconitate + H2O (R01325, EC 4.2.1.3). Catalysed by aconitate hydratase A / 2-methylisocitrate dehydratase: Acel_1394.
(3) cis-Aconitate <=> Isocitrate. Isocitrate <=> cis-Aconitate + H2O (R01900, EC 4.2.1.3). Catalysed by aconitate hydratase A / 2-methylisocitrate dehydratase: Acel_1394.
(4) Isocitrate <=> Glyoxylate. Reaction R00479. No gene is listed for this step.
(5) Acetyl-CoA + Glyoxylate => (S)-Malate. Reaction R00472 or R00473 then R10612. No gene is listed for this step.
(6) (S)-Malate <=> Oxaloacetate. (S)-Malate + NAD+ <=> Oxaloacetate + NADH + H+ (R00342, EC 1.1.1.37). Catalysed by malate dehydrogenase: Acel_0387.

[Reaction sequence 16 (genes listed for only part of it)]
(1) L-Valine <=> 3-Methyl-2-oxobutanoic acid. Reaction R01214 (Acel_0711), as in step 5 of reaction sequence 1.
(2) 3-Methyl-2-oxobutanoic acid <=> 2-Dehydropantoate. 5,10-Methylenetetrahydrofolate + 3-Methyl-2-oxobutanoic acid + H2O <=> Tetrahydrofolate + 2-Dehydropantoate (R01226, EC 2.1.2.11). Catalysed by 3-methyl-2-oxobutanoate hydroxymethyltransferase: Acel_0917.
(3) 2-Dehydropantoate <=> (R)-Pantoate. Reaction R02472. No gene is listed for this step.
(4) New starting compound: L-Aspartate <=> beta-Alanine. L-Aspartate <=> beta-Alanine + CO2 (R00489, EC 4.1.1.11). Catalysed by aspartate 1-decarboxylase: Acel_0212.
(5) (R)-Pantoate + beta-Alanine <=> Pantothenate. ATP + (R)-Pantoate + beta-Alanine <=> AMP + Diphosphate + Pantothenate (R02473, EC 6.3.2.1). Catalysed by pantoate--beta-alanine ligase: Acel_0211.

[Reaction sequence 17]
(1) Chorismate <=> Prephenate (R01715, EC 5.4.99.5). Catalysed by chorismate mutase: Acel_0370.
(2) Prephenate <=> Phenylpyruvate. Prephenate <=> Phenylpyruvate + H2O + CO2 (R01373, EC 4.2.1.51). Catalysed by prephenate dehydratase: Acel_2105.
(3) Phenylpyruvate <=> L-Phenylalanine. L-Phenylalanine + 2-Oxoglutarate <=> Phenylpyruvate + L-Glutamate (R00694, EC 2.6.1.1, 2.6.1.9). Catalysed by aspartate aminotransferase: Acel_0292; histidinol-phosphate aminotransferase: Acel_0035, Acel_1059.

[Reaction sequence 18]
(1) Dimethylallyl diphosphate + Isopentenyl diphosphate <=> Geranyl diphosphate. Dimethylallyl diphosphate + Isopentenyl diphosphate <=> Diphosphate + Geranyl diphosphate (R01658, EC 2.5.1.1). Catalysed by geranylgeranyl diphosphate synthase, type I: Acel_1696.
(2) Geranyl diphosphate + Isopentenyl diphosphate <=> trans,trans-Farnesyl diphosphate. Geranyl diphosphate + Isopentenyl diphosphate <=> Diphosphate + trans,trans-Farnesyl diphosphate (R02003, EC 2.5.1.10). Catalysed by geranylgeranyl diphosphate synthase, type I: Acel_1696.
(3) trans,trans-Farnesyl diphosphate + Isopentenyl diphosphate <=> Geranylgeranyl diphosphate. trans,trans-Farnesyl diphosphate + Isopentenyl diphosphate <=> Diphosphate + Geranylgeranyl diphosphate (R02061, EC 2.5.1.29). Catalysed by geranylgeranyl diphosphate synthase, type I: Acel_1696.

[Further reactions]
- Geranylgeranyl diphosphate <=> Prephytoene diphosphate. 2 Geranylgeranyl diphosphate <=> Diphosphate + Prephytoene diphosphate (R02065, EC 2.5.1.32). Catalysed by 15-cis-phytoene synthase: Acel_1694.
- Prephytoene diphosphate <=> 15-cis-Phytoene. Prephytoene diphosphate <=> Diphosphate + 15-cis-Phytoene (R04218, EC 2.5.1.32). Catalysed by 15-cis-phytoene synthase: Acel_1694.
- Acetyl-CoA <=> Acetoacetyl-CoA. 2 Acetyl-CoA <=> CoA + Acetoacetyl-CoA (R00238, EC 2.3.1.9). Catalysed by acetyl-CoA C-acetyltransferase: Acel_0672.
- trans-Anhydromevalonate 5-phosphate <=> Isopentenyl phosphate. trans-Anhydromevalonate 5-phosphate <=> Isopentenyl phosphate + CO2 (R12895, EC 4.1.1.126). Catalysed by flavin prenyltransferase: Acel_0257.
- Hydrogen peroxide <=> Oxygen. 2 Hydrogen peroxide <=> Oxygen + 2 H2O (R00009, EC 1.11.1.6). Catalysed by catalase: Acel_2094.
- Glyoxylate + L-Glutamate <=> 2-Oxoglutarate + Glycine. Glycine + 2-Oxoglutarate <=> Glyoxylate + L-Glutamate (R00372, EC 2.6.1.-). Catalysed by 2-aminoadipate transaminase: Acel_2152.
- Glycine <=> L-Serine. 5,10-Methylenetetrahydrofolate + Glycine + H2O <=> Tetrahydrofolate + L-Serine (R00945, EC 2.1.2.1). Catalysed by glycine hydroxymethyltransferase: Acel_1537.
- Glycine <=> Ammonia. Glycine + Tetrahydrofolate + NAD+ <=> 5,10-Methylenetetrahydrofolate + Ammonia + CO2 + NADH + H+ (R01221, EC 1.4.1.27). Catalysed by glycine cleavage system P protein (glycine dehydrogenase): Acel_1222; dihydrolipoyl dehydrogenase: Acel_0936; glycine cleavage system T protein (aminomethyltransferase): Acel_1847; glycine cleavage system H protein: Acel_1227.
- 1,4-Dihydroxy-2-naphthoate + all-trans-Polyprenyl diphosphate <=> Demethylmenaquinol. all-trans-Polyprenyl diphosphate + 1,4-Dihydroxy-2-naphthoate <=> Demethylmenaquinol + Diphosphate + CO2 (R10757, EC 2.5.1.74). Catalysed by 1,4-dihydroxy-2-naphthoate polyprenyltransferase: Acel_0150.
- Demethylmenaquinol <=> Menaquinol. Demethylmenaquinol + S-Adenosyl-L-methionine <=> Menaquinol + S-Adenosyl-L-homocysteine (R09736, EC 2.1.1.163). Catalysed by demethylmenaquinone methyltransferase / 2-methoxy-6-polyprenyl-1,4-benzoquinol methylase: Acel_0265.
- 4-Hydroxybenzoate + all-trans-Polyprenyl diphosphate <=> 4-Hydroxy-3-polyprenylbenzoate. all-trans-Polyprenyl diphosphate + 4-Hydroxybenzoate <=> 4-Hydroxy-3-polyprenylbenzoate + Diphosphate (R05000, EC 2.5.1.39). Catalysed by 4-hydroxybenzoate polyprenyltransferase: Acel_0256.
- 4-Hydroxy-3-polyprenylbenzoate <=> 2-Polyprenylphenol. 2-Polyprenylphenol + CO2 <=> 4-Hydroxy-3-polyprenylbenzoate (R04985, EC 4.1.1.98). Catalysed by 4-hydroxy-3-polyprenylbenzoate decarboxylase: Acel_0255; flavin prenyltransferase: Acel_0257.
- 2-Methoxy-6-all-trans-polyprenyl-1,4-benzoquinol <=> 5-Methoxy-2-methyl-3-(all-trans-polyprenyl)benzene-1,4-diol. S-Adenosyl-L-methionine + 2-Methoxy-6-all-trans-polyprenyl-1,4-benzoquinol <=> S-Adenosyl-L-homocysteine + 5-Methoxy-2-methyl-3-(all-trans-polyprenyl)benzene-1,4-diol (R09737, EC 2.1.1.201). Catalysed by demethylmenaquinone methyltransferase / 2-methoxy-6-polyprenyl-1,4-benzoquinol methylase: Acel_0265.
- D-Fructose 6-phosphate <=> D-Mannose 6-phosphate. D-Mannose 6-phosphate <=> D-Fructose 6-phosphate (R00772, EC 5.3.1.8). Catalysed by mannose-6-phosphate isomerase: Acel_2098; glucose/mannose-6-phosphate isomerase: Acel_0467.
- D-Mannose 6-phosphate <=> D-Mannose 1-phosphate (R01818, EC 5.4.2.8). Catalysed by phosphomannomutase: Acel_0465; mannose-1-phosphate guanylyltransferase / phosphomannomutase: Acel_1231.
- D-Mannose 1-phosphate <=> GDP-mannose. GTP + D-Mannose 1-phosphate <=> Diphosphate + GDP-mannose (R00885, EC 2.7.7.13). Catalysed by mannose-1-phosphate guanylyltransferase: Acel_0451; mannose-1-phosphate guanylyltransferase / phosphomannomutase: Acel_1231.
- L-Galactose <=> L-Galactono-1,4-lactone. L-Galactose + NAD+ <=> L-Galactono-1,4-lactone + NADH + H+ (R07675, EC 1.1.1.122). Catalysed by D-threo-aldose 1-dehydrogenase: Acel_1596.
- Anthraniloyl-CoA <=> 2-Methylquinolin-4-ol. Anthraniloyl-CoA + 2 Malonyl-CoA <=> 2-Methylquinolin-4-ol + 3 CO2 + 3 CoA (R12049, EC 2.3.1.-). Catalysed by acyl carrier protein: Acel_0876.
- Indoleglycerol phosphate <=> Indole. Indoleglycerol phosphate <=> Indole + D-Glyceraldehyde 3-phosphate (R02340, EC 4.2.1.20). Catalysed by tryptophan synthase alpha chain: Acel_1075; tryptophan synthase beta chain: Acel_1074.
- L-Methionine <=> S-Adenosyl-L-methionine. Orthophosphate + Diphosphate + S-Adenosyl-L-methionine <=> ATP + L-Methionine + H2O (R00177, EC 2.5.1.6). Catalysed by S-adenosylmethionine synthetase: Acel_1290.
- L-Arogenate <=> L-Phenylalanine. L-Arogenate <=> L-Phenylalanine + H2O + CO2 (R00691, EC 4.2.1.51). Catalysed by prephenate dehydratase: Acel_2105.
- trans,trans-Farnesyl diphosphate <=> di-trans,poly-cis-Undecaprenyl diphosphate. trans,trans-Farnesyl diphosphate + 8 Isopentenyl diphosphate <=> di-trans,poly-cis-Undecaprenyl diphosphate + 8 Diphosphate (R06447, EC 2.5.1.31). Catalysed by undecaprenyl diphosphate synthase: Acel_0796.
- Acyl-carrier protein + Malonyl-CoA <=> Malonyl-[acyl-carrier protein]. Malonyl-CoA + Acyl-carrier protein <=> CoA + Malonyl-[acyl-carrier protein] (R01626, EC 2.3.1.39). Catalysed by [acyl-carrier-protein] S-malonyltransferase: Acel_0878.
- Ultra-long-chain mono-unsaturated trans-2-enoyl-[acyl-carrier protein] <=> Ultra-long-chain mono-unsaturated acyl-[acyl-carrier protein]. Ultra-long-chain mono-unsaturated acyl-[acyl-carrier protein] + NAD+ <=> Ultra-long-chain mono-unsaturated trans-2-enoyl-[acyl-carrier protein] + NADH + H+ (R13269, EC 1.3.1.118). Catalysed by meromycolic acid enoyl-[acyl-carrier protein] reductase: Acel_1152.

This pathway is Biosynthesis of secondary metabolites - Acidothermus cellulolyticus.
KEGG pathway ace01110
Class: Pathway map
